Cysteine and methionine metabolism in Blautia obeum
Subsystem of Ruminococcus_obeum (ChildrenGutMicrobialGEMs), a genome-scale metabolic model of Blautia obeum. It holds 13 reactions.

reaction | equation | compartment | EC | gene rule | PMID
rxn06078: O-Acetyl-L-homoserine acetate-lyase (adding methanethiol) | O-Acetyl-L-homoserine + H2S2O3 + trdrd => Acetate + trdox + Homocysteine + Sulfite | cyrosol | 2.5.1.49 | - | -
rxn00693: 5-Methyltetrahydrofolate:L-homocysteine S-methyltransferase | Homocysteine + 5-Methyltetrahydrofolate <=> L-Methionine + Tetrahydrofolate | cyrosol | 2.1.1.13 | - | -
rxn00126: ATP:L-methione S-adenosyltransferase | ATP + H2O + L-Methionine => PPi + Phosphate + S-Adenosyl-L-methionine | cyrosol | 2.5.1.6 | - | -
rxn00127: S-Adenosyl-L-methionine carboxy-lyase | H+ + S-Adenosyl-L-methionine => CO2 + S-Adenosylmethioninamine | cyrosol | 4.1.1.50 | unknown gene | -
rxn01406: S-Adenosylmethioninamine:putrescine 3-aminopropyltransferase | Putrescine + S-Adenosylmethioninamine => H+ + 5-Methylthioadenosine + Spermidine | cyrosol | 2.5.1.16 | - | -
rxn01021: Methylthioadenosine methylthioribohydrolase | H2O + 5-Methylthioadenosine <=> Adenine + 5-Methylthio-D-ribose | cyrosol | 3.2.2.16 | - | -
rxn00143: S-Adenosyl-L-homocysteine homocysteinylribohydrolase | H2O + S-Adenosyl-homocysteine <=> Adenine + S-Ribosylhomocysteine | cyrosol | 3.2.2.9 | - | -
rxn00952: O-Acetyl-L-homoserine acetate-lyase (adding methanethiol) | O-Acetyl-L-homoserine + H2S => H+ + Acetate + Homocysteine | cyrosol | 2.5.1.49 | - | -
rxn01304: Succinyl-CoA:L-homoserine O-succinyltransferase | Succinyl-CoA + L-Homoserine => CoA + O-Succinyl-L-homoserine | cyrosol | 2.3.1.46 | - | -
rxn05957: O-Succinyl-L-homoserine succinate-lyase (adding cysteine) | H2S + O-Succinyl-L-homoserine => H+ + Homocysteine + Succinate | cyrosol | 2.5.1.- | - | -
rxn00423: serine O-acetyltransferase | Acetyl-CoA + L-Serine => CoA + O-Acetyl-L-serine | cyrosol | 2.3.1.30 | - | -
rxn00649: O3-Acetyl-L-serine acetate-lyase (adding hydrogen sulfide) | H2S + O-Acetyl-L-serine => H+ + Acetate + L-Cysteine | cyrosol | 2.5.1.47 | - | -
rxn00141: S-Adenosyl-L-homocysteine hydrolase | H2O + S-Adenosyl-homocysteine => Homocysteine + Adenosine | cyrosol | 3.3.1.1 | unknown gene | -